Folate metabolism in Bifidobacterium pullorum DSM 20433
Subsystem of AGORA2 Bifidobacterium pullorum DSM 20433, a genome-scale metabolic model of Bifidobacterium pullorum DSM 20433, version 2.01. It holds 14 reactions and 8 genes.

1. 4-amino-4-deoxychorismate synthase, EC 2.6.1.85
   chorismate + L-glutamine -> 4-amino-4-deoxychorismate + L-glutamate  (cytosol)
   Genes: OU11_RS00275
   MetaNetX MNXR30623

2. dihydrofolate synthase, EC 6.3.2.12
   ATP + Dihydropteroate + L-glutamate -> ADP + 7,8-Dihydrofolate + H+ + phosphate  (cytosol)
   Genes: OU11_RS02415 and OU11_RS02415
   MetaNetX MNXR32670

3. dihydrofolate reductase, EC 1.5.1.3
   7,8-Dihydrofolate + NADP+ <-> Folate + NADPH  (cytosol)
   Genes: OU11_RS05495
   MetaNetX MNXR2269

4. Dihydrofolate Reductase, EC 1.5.1.3
   7,8-Dihydrofolate + H+ + NADPH <-> NADP+ + 5,6,7,8-Tetrahydrofolate  (cytosol)
   Genes: OU11_RS05495
   Rhea 15012; KEGG R00939; MetaNetX MNXR97401

5. TetrahydrofolateL-glutamate gamma-ligase (ADP-forming), EC 6.3.2.17
   ATP + L-glutamate + 5,6,7,8-Tetrahydrofolate -> ADP + H+ + phosphate + Tetrahydrofolyl-[Glu](2)  (cytosol)
   Genes: OU11_RS02415 and OU11_RS02415
   MetaNetX MNXR82872

6. Formate-Tetrahydrofolate Ligase, EC 6.3.2.17
   ATP + Formate + 5,6,7,8-Tetrahydrofolate -> 10-Formyltetrahydrofolate + ADP + phosphate  (cytosol)
   Genes: OU11_RS02975
   MetaNetX MNXR2319

7. Folylpolyglutamate Synthetase (10Fthf), EC 6.3.2.17
   10-Formyltetrahydrofolate + ATP + 4 L-glutamate -> 10-formyltetrahydrofolate-[Glu](5) + ADP + 3 H2O + H+ + phosphate  (cytosol)
   Genes: OU11_RS02415 and OU11_RS02415
   MetaNetX MNXR81305

8. Methenyltetrahydrofolate Cyclohydrolase, EC 3.5.4.9
   H2O + 5,10-Methenyltetrahydrofolate <-> 10-Formyltetrahydrofolate + H+  (cytosol)
   Genes: OU11_RS02975 or (OU11_RS01445 and OU11_RS01445)
   Rhea 23703; KEGG R01655; MetaNetX MNXR101748

9. alkaline phosphatase (Dihydroneopterin), EC 3.1.3.1
   7,8-dihydroneopterin 3-triphosphate(4-) + 3 H2O -> Dihydroneopterin + 2 H+ + 3 phosphate  (cytosol)
   Genes: OU11_RS03410
   MetaNetX MNXR603

10. dihydroneopterin aldolase, EC 4.1.2.25
   Dihydroneopterin -> 2-Amino-4-hydroxy-6-hydroxymethyl-7,8-dihydropteridine + glycolaldehyde  (cytosol)
   Genes: OU11_RS08820
   MetaNetX MNXR1567

11. 2-amino-4-hydroxy-6-hydroxymethyldihydropteridine diphosphokinase, EC 2.7.6.3
   2-Amino-4-hydroxy-6-hydroxymethyl-7,8-dihydropteridine + ATP -> 2-Amino-4-hydroxy-6-hydroxymethyl-7,8-dihydropteridine diphosphate + AMP + H+  (cytosol)
   Genes: OU11_RS08820
   MetaNetX MNXR55638

12. 5-Formethyltetrahydrofolate Cyclo-Ligase, EC 6.3.3.2
   5-formyltetrahydrofolate(2-) + ATP -> ADP + 5,10-Methenyltetrahydrofolate + phosphate  (cytosol)
   Genes: OU11_RS04895
   Rhea 10491; KEGG R02301; MetaNetX MNXR99668

13. Methylenetetrahydrofolate Dehydrogenase (NADP), EC 1.5.1.5
   5,10-Methylenetetrahydrofolate + NADP+ <-> 5,10-Methenyltetrahydrofolate + NADPH  (cytosol)
   Genes: OU11_RS01445 and OU11_RS01445
   Rhea 22815; KEGG R01220; MetaNetX MNXR101749

14. 5-Methyltetrahydrofolate:NAD+ Oxidoreductase / Ec:1.5.1.20
   5-Methyltetrahydrofolate + NAD+ <-> 2 H+ + 5,10-Methylenetetrahydrofolate + NADH  (cytosol)
   MetaNetX MNXR3644

Genes: OU11_RS00275, OU11_RS03410, OU11_RS05495, OU11_RS02415, OU11_RS08820, OU11_RS04895, OU11_RS02975, OU11_RS01445